One subsystem of Pseudomonas_mandelii (AuReMe/HoloInteract), a genome-scale metabolic model of Pseudomonas mandelii: 4 reactions and 1 gene.

- GTP + 2 hydroxyl radical => 8-oxo-GTP + H2O in the cytosol. RXN-11409, no gene assigned.
- 8-oxo-GTP + H2O => 8-oxo-GDP + phosphate + H+ in the cytosol. 8-oxo-7,8-dihydroguanosine triphosphate pyrophosphatase, encoded by K3369_RS24610.
- dGTP + 2 hydroxyl radical => 8-oxo-dGTP + H2O in the cytosol. RXN-11410, no gene assigned.
- 8-oxo-dGTP + H2O => 8-oxo-dGDP + phosphate + H+ in the cytosol. 8-oxo-7,8-dihydroguanosine triphosphate pyrophosphatase, encoded by K3369_RS24610.

Subsystem: 8-oxo-(d)GTP detoxification II